1316414.3 (emmamglass/PATHGENN): Purine metabolism
Organism: Enterococcus sp. HSIEG1
80 reactions and 122 genes.
The model file names no subsystems; reactions are grouped by the subsystem or pathway that their identifiers have in BiGG, VMH, KEGG or MetaCyc, so a group may be only a fragment of its pathway.
Identifiers like ecas:ECBG_00059 are KEGG genes, often of other species, which seem to stand in for this genome's matching genes.

- GDP + trdrd <-> dGDP + H2O + trdox in the cytosol. 2'-Deoxyguanosine 5'-diphosphate:oxidized-thioredoxin (EC 1.17.4.1), encoded by ecas:ECBG_00059 or ega:AL523_08950 or ecas:ECBG_00136 or abi:Aboo_1160 or jpo:G7058_09485 or ecas:ECBG_00060.
- Phosphoenolpyruvate + H+ + dGDP <-> Pyruvate + dGTP in the cytosol. dATP:pyruvate O2-phosphotransferase (EC 2.7.1.40), encoded by ecas:ECBG_02946.
- GDP + Phosphoenolpyruvate + H+ <-> Pyruvate + GTP in the cytosol. GTP:pyruvate 2-O-phosphotransferase (EC 2.7.1.40), encoded by ecas:ECBG_02946.
- Phosphoenolpyruvate + H+ + dADP <-> Pyruvate + dATP in the cytosol. dATP:pyruvate 2-O-phosphotransferase (EC 2.7.1.40), encoded by ecas:ECBG_02946.
- H2O + dGTP -> PPi + 2 H+ + dGMP in the cytosol. 2'-Deoxyguanosine 5'-triphosphate diphosphohydrolase (EC 3.6.1.-, 3.6.1.19), encoded by gct:GC56T3_0826 or htq:FRZ44_51300 or ntr:B0W44_04475.
- dGMP + H2O -> Deoxyguanosine + Phosphate in the cytosol. 2'-Deoxyguanosine 5'-monophosphate phosphohydrolase (EC 3.1.3.5), encoded by paeh:H70357_07035 or smav:CFF01_09785 or nmk:CHR53_23625 or paea:R70723_06215 or bana:BARAN1_0251 or nmk:CHR53_22710.
- ATP + H+ + dGMP <-> ADP + dGDP in the cytosol. Dgmp Phosphotransferase (EC 2.7.4.12, 2.7.4.8), encoded by ecas:ECBG_02986.
- ADP + trdrd <-> dADP + H2O + trdox in the cytosol. 2'-Deoxyadenosine 5'-diphosphate:oxidized-thioredoxin (EC 1.17.4.1), encoded by ecas:ECBG_00059 or ega:AL523_08950 or ecas:ECBG_00136 or abi:Aboo_1160 or jpo:G7058_09485 or ecas:ECBG_00060.
- ATP + H+ + dAMP <-> ADP + dADP in the cytosol. Atp:Damp Phosphotransferase (EC 2.7.4.11, 2.7.4.3), encoded by ecas:ECBG_01409.
- ATP -> cAMP + PPi + H+ in the cytosol. Adenylate Cyclase, Nucleus (EC 4.6.1.1), encoded by bok:DM82_134 or hau:Haur_0605 or len:LEP3755_10520 or ssam:E3D00_09015 or bof:FQV39_14950 or arp:NIES39_E02730 or aba:Acid345_2395 or ter:Tery_3412 or oac:Oscil6304_5106 or pgin:FRZ67_22570 or lfs:HFV01_24045 or mxa:MXAN_4545.
- H2O + cAMP -> AMP + H+ in the cytosol. Adenosine 3',5'-Phosphate 5'-Nucleotidohydrolase, Nucleus (EC 3.1.4.17, 3.1.4.53), encoded by vbo:CKY39_26590 or fsy:FsymDg_3445 or nbv:T478_0418 or ccoh:SAMEA4530647_0482 or edu:LIU_04325.
- GTP -> cGMP + PPi + H+ in the cytosol. Guanylate Cyclase, Nucleus (EC 4.6.1.1, 4.6.1.2), encoded by bok:DM82_134 or hau:Haur_0605 or len:LEP3755_10520 or ssam:E3D00_09015 or bof:FQV39_14950 or arp:NIES39_E02730 or aba:Acid345_2395 or ter:Tery_3412 or oac:Oscil6304_5106 or pgin:FRZ67_22570 or lfs:HFV01_24045 or mxa:MXAN_4545.
- H2O + ATP -> ADP + Phosphate + H+ in the cytosol. 3.6.4.9-RXN (EC 3.6.1.15, 3.6.1.3, 3.6.1.5), encoded by bfx:BC359_08535 or aaxa:NCTC10138_00241 or boi:BLM15_18630 or msv:Mesil_0133 or saf:SULAZ_1426 or bco:Bcell_3486 or son:SO_1689 or gac:GACE_2078 or sgp:SpiGrapes_1006 or cmq:B840_02390 or cml:BN424_2323 or tto:Thethe_00726 or dcb:C3Y92_05165 or mana:MAMMFC1_02834 or far:ABE41_004180 or ega:AL523_05800 or ecas:ECBG_02864 or cbol:CGC65_16055 or coc:Coch_0243 or ecas:ECBG_01292 or ful:C4N20_00715.
- ADP + 2 H+ + Carbamoylphosphate -> ATP + CO2 + NH3 in the cytosol. ATP:carbamate phosphotransferase (EC 2.7.2.2), encoded by ecas:ECBG_03143 or egv:EGCR1_16250 or carc:NY10_818 or ecas:ECBG_00231.
- APS + PPi -> Sulfate + ATP in the cytosol. Sulfate Adenylyltransferase (EC 2.7.7.4), encoded by gur:Gura_3828 or rpd:RPD_1153 or sbj:CF168_16470 or pmob:HG718_01310 or ksc:CD178_02331 or fer:FNB15_04195.
- ATP + APS <-> 3-phosphoadenylylsulfate + ADP + H+ in the cytosol. Adenylylsulfate Kinase (EC 2.7.1.25), encoded by gur:Gura_3828 or rpd:RPD_1153 or pmob:HG718_01310 or ksc:CD178_02331 or fer:FNB15_04195.
- H2O + AMP -> Phosphate + Adenosine in the cytosol. 5'-Nucleotidase (EC 3.1.3.5), encoded by paeh:H70357_07035 or nmk:CHR53_23625 or paea:R70723_06215 or bana:BARAN1_0251 or nmk:CHR53_22710.
- Adenosine + H2O <-> Adenine + beta-D-Ribofuranose in the cytosol. N-Ribosyladenine Ribohydrolase (EC 3.2.2.1, 3.2.2.7), encoded by ppe:PEPE_0161.
- Adenine + H2O + H+ <-> HYXN + NH3 in the cytosol. Adenine aminohydrolase (EC 3.5.4.2), encoded by vcp:H9L18_14520 or caw:Q783_00850.
- Inosine + H2O <-> HYXN + beta-D-Ribofuranose in the cytosol. Inosinase (EC 3.2.2.1, 3.2.2.2), encoded by ppe:PEPE_0161.
- PRPP + HYXN -> PPi + H+ + IMP in the cytosol. Hypoxanthine Phosphoribosyltransferase (EC 2.4.2.8), encoded by ecas:ECBG_03164.
- IMP + H2O <-> Phosphate + Inosine in the cytosol. 5'-AMP nucleotidase (EC 3.1.3.5, 3.1.3.99), encoded by paeh:H70357_07035 or nmk:CHR53_23625 or paea:R70723_06215 or bana:BARAN1_0251 or nmk:CHR53_22710.
- H2O + H+ + Adenosine <-> NH3 + Inosine in the cytosol. Adenosine Deaminase (EC 3.5.4.4), encoded by ecas:ECBG_02705.
- H2O + NAD + IMP <-> NADH + H+ + XMP in the cytosol. IMP dehydrogenase (EC 1.1.1.205), encoded by ecas:ECBG_01126 or mvu:Metvu_1243 or mfs:MFS40622_0148 or pth:PTH_0801.
- XMP + H2O -> Phosphate + Xanthosine in the cytosol. Xanthosine 5'-Phosphate Phosphohydrolase (EC 3.1.3.5), encoded by paeh:H70357_07035 or nmk:CHR53_23625 or paea:R70723_06215 or bana:BARAN1_0251 or nmk:CHR53_22710.
- Xanthosine + H2O <-> D-Ribose + XAN in the cytosol. RXN0-363 (EC 3.2.2.1, 3.2.2.8), encoded by ppe:PEPE_0161.
- PRPP + XAN -> PPi + H+ + XMP in the cytosol. Xmp:Pyrophosphate Phosphoribosyltransferase (EC 2.4.2.22, 2.4.2.8), encoded by dap:Dacet_2151 or ecas:ECBG_03164 or ecas:ECBG_02135.
- ATP + NH3 + XMP -> PPi + AMP + 3 H+ + GMP in the cytosol. Gmp Synthetase (EC 6.3.4.1, 6.3.5.2), encoded by ecas:ECBG_01360 or lsz:JCM16776_0247.
- GMP + H2O <-> Phosphate + Guanosine in the cytosol. 5'-AMP nucleotidase (EC 3.1.3.5), encoded by paeh:H70357_07035 or nmk:CHR53_23625 or paea:R70723_06215 or bana:BARAN1_0251 or nmk:CHR53_22710.
- Guanosine + H2O <-> Guanine + beta-D-Ribofuranose in the cytosol. Guanosine ribohydrolase (EC 3.2.2.1), encoded by ppe:PEPE_0161.
- PRPP + Guanine -> PPi + H+ + GMP in the cytosol. Diphosphate 5-Phospho-Alpha-D-Ribosyltransferase (EC 2.4.2.22, 2.4.2.7, 2.4.2.8), encoded by dap:Dacet_2151 or ecas:ECBG_03164 or ecas:ECBG_02135 or ecas:ECBG_01043 or syf:Synpcc7942_2454.
- ATP + H+ + GMP <-> ADP + GDP in the cytosol. Guanylate Kinase (EC 2.7.4.8), encoded by ecas:ECBG_02986.
- NADPH + 2 H+ + GMP -> NADP + NH3 + IMP in the cytosol. Inosine-5'-Phosphate:Nadp+ Oxidoreductase (Aminating) (EC 1.6.6.8, 1.7.1.7), encoded by ecas:ECBG_02154.
- GTP + L-Aspartate + IMP -> Phosphate + GDP + 2 H+ + Adenylosuccinate in the cytosol. ADENYLOSUCCINATE-SYNTHASE-RXN (EC 6.3.4.4), encoded by ecas:ECBG_01161.
- Adenylosuccinate <-> AMP + Fumarate in the cytosol. 6-N-(1,2-dicarboxyethyl)AMP AMP-lyase (EC 4.3.2.2), encoded by ecas:ECBG_02139 or edu:LIU_06980.
- SAICAR <-> Fumarate + AICAR in the cytosol. 6-N-(1,2-Dicarboxyethyl)Amp Amp-Lyase (EC 4.3.2.2), encoded by ecas:ECBG_02139 or edu:LIU_06980.
- 10-Formyltetrahydrofolate + AICAR <-> FAICAR + Tetrahydrofolate in the cytosol. 10-Formyltetrahydrofolate:5'-phosphoribosyl-5-amino-4- (EC 2.1.2.3), encoded by ecas:ECBG_02151.
- 10-Formyltetrahydrofolate + GAR <-> H+ + Tetrahydrofolate + N-Formyl-GAR in the cytosol. Phosphoribosylglycinamide Formyltransferase (EC 2.1.2.2), encoded by ecas:ECBG_02150.
- N-Formyl-GAR + H2O + ATP + L-Glutamine -> 5'-Phosphoribosylformylglycinamidine + ADP + Phosphate + L-Glutamate + H+ in the cytosol. Phosphoribosylformylglycinamidine Synthase (EC 6.3.5.3), encoded by taci:TDSAC_1210 or tnr:Thena_1233.
- ATP + 5'-Phosphoribosylformylglycinamidine <-> ADP + Phosphate + H+ + AIR in the cytosol. Phosphoribosylformylglycinamidine Cyclo-Ligase (EC 6.3.3.1), encoded by clt:CM240_2724 or ecas:ECBG_02149 or erm:EYR00_11420 or bpro:PMF13cell1_05378.
- AIR + ATP + H2CO3 -> 5-phosphoribosyl-5-carboxyaminoimidazole + ADP + Phosphate + 2 H+ in the cytosol. 5-Amino-1-(5-Phospho-D-Ribosyl)Imidazole:Carbon-Dioxide Ligase (Adp-Forming) (EC 6.3.4.18), encoded by ecas:ECBG_02138.
- FAICAR -> H2O + IMP in the cytosol. IMP 1,2-hydrolase (decyclizing) (EC 2.1.2.3, 3.5.4.10), encoded by ecas:ECBG_02151.
- H2O + H+ + Guanine -> NH3 + XAN in the cytosol. Guanine Deaminase (EC 3.5.4.3), encoded by ega:AL523_01225.
- XAN + Ribose 1-phosphate -> Phosphate + Xanthosine in the cytosol. Xanthosine:Orthophosphate Ribosyltransferase (EC 2.4.2.-, 2.4.2.1), encoded by ega:AL523_06320 or ecas:ECBG_01373 or ecas:ECBG_01372.
- Guanine + deoxyribose-1-phosphate -> Phosphate + Deoxyguanosine in the cytosol. Deoxyguanosine:orthophosphate ribosyltransferase (EC 2.4.2.1, 2.4.2.4), encoded by ega:AL523_06320 or ecas:ECBG_01373 or ecas:ECBG_01372.
- Guanine + Ribose 1-phosphate -> Phosphate + Guanosine in the cytosol. Purine Nucleoside Phosphorylase (EC 2.4.2.1, 2.4.2.15), encoded by ega:AL523_06320 or ecas:ECBG_01373 or ecas:ECBG_01372.
- H2O + ATP + L-Glutamine + XMP -> PPi + AMP + L-Glutamate + 3 H+ + GMP in the cytosol. GMP synthase (EC 6.3.5.2), encoded by ecas:ECBG_01360 or lsz:JCM16776_0247.
- HYXN + Ribose 1-phosphate -> Phosphate + Inosine in the cytosol. Inosine:Phosphate Alpha-D-Ribosyltransferase (EC 2.4.2.1, 2.4.2.15), encoded by ega:AL523_06320 or ecas:ECBG_01373 or ecas:ECBG_01372.
- HYXN + deoxyribose-1-phosphate -> Deoxyinosine + Phosphate in the cytosol. Deoxyinosine:orthophosphate ribosyltransferase (EC 2.4.2.1, 2.4.2.4), encoded by ega:AL523_06320 or ecas:ECBG_01373 or ecas:ECBG_01372.
- H2O + H+ + Deoxyadenosine <-> NH3 + Deoxyinosine in the cytosol. Deoxyadenosine Aminohydrolase (EC 3.5.4.4), encoded by ecas:ECBG_02705.
- PRPP + Adenine -> PPi + AMP + H+ in the cytosol. ADENPRIBOSYLTRAN-RXN (EC 2.4.2.7, 2.4.2.8), encoded by ecas:ECBG_03164 or ecas:ECBG_01043 or syf:Synpcc7942_2454.
- Phosphate + Adenosine <-> Adenine + Ribose 1-phosphate in the cytosol. Purine Nucleoside Phosphorylase (EC 2.4.2.1), encoded by ega:AL523_06320 or ecas:ECBG_01373 or ecas:ECBG_01372.
- Adenine + deoxyribose-1-phosphate -> Phosphate + Deoxyadenosine in the cytosol. Deoxyadenosine:orthophosphate ribosyltransferase (EC 2.4.2.1), encoded by ega:AL523_06320 or ecas:ECBG_01373 or ecas:ECBG_01372.
- ATP + Deoxyadenosine <-> ADP + H+ + dAMP in the cytosol. ATP:deoxyadenosine 5'-phosphotransferase (EC 2.7.1.76), encoded by law:LACWKB8_1816 or ljf:FI9785_1779.
- H2O + dAMP -> Phosphate + Deoxyadenosine in the cytosol. 2'-Deoxyadenosine 5'-monophosphate phosphohydrolase (EC 3.1.3.5), encoded by paeh:H70357_07035 or smav:CFF01_09785 or nmk:CHR53_23625 or paea:R70723_06215 or bana:BARAN1_0251 or nmk:CHR53_22710.
- H2O + AMP <-> alpha-D-Ribose 5-phosphate + Adenine in the cytosol. Amp Phosphoribohydrolase (EC 3.2.2.4), encoded by vga:BSQ33_13490.
- ATP + AMP + H+ <-> 2 ADP in the cytosol. Adenylokinase (EC 2.7.4.3), encoded by ecas:ECBG_01409.
- 5'-Phosphoribosyl-4-carboxy-5-aminoimidazole -> 5-phosphoribosyl-5-carboxyaminoimidazole + H+ in the cytosol. 5-carboxyamino-1-(5-phospho-D-ribosyl)imidazole carboxymutase (EC 5.4.99.18), encoded by spor:SporoP33_06040 or ega:AL523_11865.
- 2',3'-Cyclic GMP + H2O <-> Gp + H+ in the cytosol. 2',3'-Cyclic GMP 3'-nucleotidohydrolase (EC 3.1.4.16), encoded by ecas:ECBG_02423 or nmk:CHR53_23625 or eav:EH197_11140.
- H2O + Gp -> Phosphate + Guanosine in the cytosol. 3'-nucleotidase (GMP) (EC 3.1.3.6), encoded by ecas:ECBG_02423 or nmk:CHR53_23625 or eav:EH197_11140.
- 2',3'-Cyclic AMP + H2O <-> 3'-AMP + H+ in the cytosol. 2',3'-Cyclic AMP 3'-nucleotidohydrolase (EC 3.1.4.16), encoded by ecas:ECBG_02423 or nmk:CHR53_23625 or eav:EH197_11140.
- H2O + 3'-AMP -> Phosphate + Adenosine in the cytosol. 3'-Adenosine monophosphate phosphohydrolase (EC 3.1.3.6), encoded by ecas:ECBG_02423 or nmk:CHR53_23625 or eav:EH197_11140.
- ADPribose + H2O -> AMP + 2 H+ + ribose-5-phosphate in the cytosol. Adp-Ribose Pyrophosphatase (EC 3.6.1.-, 3.6.1.13, 3.6.1.21), encoded by lee:DVA44_10555 or ecas:ECBG_02329 or mla:Mlab_0185 or trq:TRQ2_1638.
- dITP + H2O -> dIMP + PPi + 2 H+ in the cytosol. 2'-Deoxyinosine-5'-triphosphate pyrophosphohydrolase (EC 3.6.1.-, 3.6.1.19), encoded by gct:GC56T3_0826 or htq:FRZ44_51300 or ntr:B0W44_04475.
- XTP + H2O -> PPi + 2 H+ + XMP in the cytosol. XTP pyrophosphohydrolase (EC 3.6.1.-, 3.6.1.19, 3.6.1.66), encoded by gct:GC56T3_0826 or htq:FRZ44_51300 or ntr:B0W44_04475.
- H2O + GTP -> PPi + 2 H+ + GMP in the cytosol. GTP diphosphohydrolase (diphosphate-forming) (EC 3.6.1.19, 3.6.1.8), encoded by gct:GC56T3_0826 or htq:FRZ44_51300 or ntr:B0W44_04475.
- H2O + ITP -> PPi + 2 H+ + IMP in the cytosol. Inosine 5'-triphosphate pyrophosphohydrolase (EC 3.6.1.-, 3.6.1.19, 3.6.1.8), encoded by gct:GC56T3_0826 or htq:FRZ44_51300 or ntr:B0W44_04475.
- Ureidoglycolate + NADP <-> Oxalurate + NADPH + H+ in the cytosol. (S)-Ureidoglycolate:NADP+ oxidoreductase (EC 1.1.1.154), encoded by ega:AL523_17300 or efs:EFS1_0271.
- NAD + Ureidoglycolate <-> Oxalurate + NADH + H+ in the cytosol. (S)-Ureidoglycolate:NAD+ oxidoreductase (EC 1.1.1.154, 1.1.1.350), encoded by ega:AL523_17300 or efs:EFS1_0271.
- ATP + APS -> Sulfate + H+ + AppppA in the cytosol. APS:ATP adenylyltransferase (EC 2.7.7.53), encoded by mdu:MDUV_43190 or mmal:CKJ54_13250.
- AppppA + H2O <-> 2 ADP in the cytosol. Bis(5'-Nucleosyl)-Tetraphosphatase (Symmetrical) (EC 3.6.1.41), encoded by beba:BWI17_05745.
- ATP + ADP -> Phosphate + H+ + AppppA in the cytosol. ADP:ATP adenylyltransferase (EC 2.7.7.53), encoded by mdu:MDUV_43190 or mmal:CKJ54_13250.
- Urate + NADH + O2 + H+ -> 5-Hydroxyisourate + H2O + NAD in the cytosol. Urate,Nadh:Oxygen Oxidoreductase (5-Hydroxyisourate Forming) (EC 1.14.13.113), encoded by kgy:EHF36_08190.
- ATP + GTP <-> Guanosine 5'-triphosphate,3'-diphosphate + AMP + 2 H+ in the cytosol. Gtp Diphosphokinase (EC 2.7.6.5), encoded by ega:AL523_11190 or ecas:ECBG_02306 or ega:AL523_03100.
- H2O + Guanosine 5'-triphosphate,3'-diphosphate -> Guanosine 3',5'-bis(diphosphate) + Phosphate + H+ in the cytosol. Guanosine-5'-Triphosphate,3'-Diphosphate Pyrophosphatase (EC 3.6.1.11, 3.6.1.40), encoded by tid:Thein_0147.
- H2O + Guanosine 3',5'-bis(diphosphate) -> PPi + GDP in the cytosol. Guanosine-3',5'-bis(diphosphate) 3'-pyrophosphohydrolase (EC 3.1.7.2), encoded by ecas:ECBG_02306 or ega:AL523_03100.
- H2O + L-Glutamine + PRPP -> 5-Phosphoribosylamine + PPi + L-Glutamate + H+ in the cytosol. Glutamine Ribosylpyrophosphate 5-Phosphate Amidotransferase (EC 2.4.2.14), encoded by ecas:ECBG_04244.
- ATP + Glycine + 5-Phosphoribosylamine -> ADP + Phosphate + H+ + GAR in the cytosol. Phosphoribosylglycinamide Synthetase (EC 6.3.4.13), encoded by ecas:ECBG_02152.
- 5-Amino-4-imidazolecarboxyamide + PRPP -> AICAR + PPi + H+ in the cytosol. 1-(5'-Phosphoribosyl)-5-Amino-4-Imidazolecarboxamide:Pyrophosphate Phosphoribosyltransferase (EC 2.4.2.7), encoded by ecas:ECBG_01043 or syf:Synpcc7942_2454.
- ATP + L-Aspartate + 5'-Phosphoribosyl-4-carboxy-5-aminoimidazole -> ADP + Phosphate + 2 H+ + SAICAR in the cytosol. Phosphoribosylaminoimidazole-Succinocarboxamide Synthetase (EC 6.3.2.6), encoded by ega:AL523_11895.

Genes: law:LACWKB8_1816, ljf:FI9785_1779, ecas:ECBG_00059, ega:AL523_08950, ecas:ECBG_00136, abi:Aboo_1160, jpo:G7058_09485, ecas:ECBG_00060, ecas:ECBG_02139, edu:LIU_06980, bok:DM82_134, hau:Haur_0605, len:LEP3755_10520, ssam:E3D00_09015, bof:FQV39_14950, arp:NIES39_E02730, aba:Acid345_2395, ter:Tery_3412, oac:Oscil6304_5106, pgin:FRZ67_22570, lfs:HFV01_24045, mxa:MXAN_4545, bfx:BC359_08535, aaxa:NCTC10138_00241, boi:BLM15_18630, msv:Mesil_0133, saf:SULAZ_1426, bco:Bcell_3486, son:SO_1689, gac:GACE_2078, sgp:SpiGrapes_1006, cmq:B840_02390, cml:BN424_2323, tto:Thethe_00726, dcb:C3Y92_05165, mana:MAMMFC1_02834, far:ABE41_004180, ega:AL523_05800, ecas:ECBG_02864, cbol:CGC65_16055, coc:Coch_0243, ecas:ECBG_01292, ful:C4N20_00715, vbo:CKY39_26590, fsy:FsymDg_3445, nbv:T478_0418, ccoh:SAMEA4530647_0482, edu:LIU_04325, ecas:ECBG_03143, egv:EGCR1_16250, carc:NY10_818, ecas:ECBG_00231, vcp:H9L18_14520, caw:Q783_00850, ppe:PEPE_0161, gur:Gura_3828, rpd:RPD_1153, sbj:CF168_16470, pmob:HG718_01310, ksc:CD178_02331, fer:FNB15_04195, paeh:H70357_07035, nmk:CHR53_23625, paea:R70723_06215, bana:BARAN1_0251, nmk:CHR53_22710, smav:CFF01_09785, ecas:ECBG_01409, beba:BWI17_05745, spor:SporoP33_06040, ega:AL523_11865, ecas:ECBG_02423, eav:EH197_11140, lee:DVA44_10555, ecas:ECBG_02329, mla:Mlab_0185, trq:TRQ2_1638, dap:Dacet_2151, ecas:ECBG_03164, ecas:ECBG_02135, ecas:ECBG_01043, syf:Synpcc7942_2454, gct:GC56T3_0826, htq:FRZ44_51300, ntr:B0W44_04475, ega:AL523_17300, efs:EFS1_0271, taci:TDSAC_1210, tnr:Thena_1233, mdu:MDUV_43190, mmal:CKJ54_13250, kgy:EHF36_08190, ega:AL523_11190, ecas:ECBG_02306, ega:AL523_03100, ecas:ECBG_02138, clt:CM240_2724, ecas:ECBG_02149, erm:EYR00_11420, bpro:PMF13cell1_05378, tid:Thein_0147, ecas:ECBG_02946, ega:AL523_01225, ecas:ECBG_01360, lsz:JCM16776_0247, ega:AL523_06320, ecas:ECBG_01373, ecas:ECBG_01372, ecas:ECBG_02150, ecas:ECBG_01126, mvu:Metvu_1243, mfs:MFS40622_0148, pth:PTH_0801, ecas:ECBG_04244, ecas:ECBG_02986, vga:BSQ33_13490, ecas:ECBG_02151, ecas:ECBG_01161, ecas:ECBG_02705, ecas:ECBG_02154, ecas:ECBG_02152, ega:AL523_11895